AGORA2 Campylobacter jejuni subsp jejuni D2600: Tetrahydrobiopterin metabolism
Organism: Campylobacter jejuni subsp jejuni D2600
3 reactions and 3 genes.

- 6,7-dihydrobiopterin + proton + Nicotinamide adenine dinucleotide - reduced -> Nicotinamide adenine dinucleotide + 5,6,7,8-tetrahydrobiopterin in the cytosol. 6, 7-Dihydropteridine Reductase (EC 1.5.1.34), encoded by KY3_RS00795 or KY3_RS00800. MetaNetX MNXR97436.
- GTP + Water -> 7,8-dihydroneopterin 3-triphosphate(4-) + Formate + proton in the cytosol. GTP Cyclohydrolase I (EC 3.5.4.16), encoded by 1093789.3.525_1.peg. Rhea 17476; KEGG R00424; MetaNetX MNXR100453.
- 6,7-dihydrobiopterin + proton + Nicotinamide adenine dinucleotide phosphate - reduced -> Nicotinamide adenine dinucleotide phosphate + 5,6,7,8-tetrahydrobiopterin in the cytosol. NADPH:6, 7-Dihydropteridine Oxidoreductase Ec:1.5.1.34, encoded by KY3_RS00795 or KY3_RS00800. MetaNetX MNXR105334.

Genes: KY3_RS00795, KY3_RS00800, 1093789.3.525_1.peg